Cardiolipin Biosynthesis CL(16:0/18:2(9Z,11Z)/18:2(9Z,11Z)/20:0) (SMP0206362)

Organism: Homo sapiens
Category: Metabolite Pathway / Metabolic

Description
Cardiolipin (CL) is an important component of the inner mitochondrial membrane where it constitutes about 20% of the total lipid composition. It is essential for the optimal function of numerous enzymes that are involved in mitochondrial energy metabolism (Wikipedia). Cardiolipin biosynthesis occurs mainly in the mitochondria, but there also exists an alternative synthesis route for CDP-diacylglycerol that takes place in the endoplasmic reticulum. This second route may supplement this pathway. All membrane-localized enzymes are coloured dark green in the image. First, dihydroxyacetone phosphate (or glycerone phosphate) from glycolysis is used by the cytosolic enzyme glycerol-3-phosphate dehydrogenase [NAD(+)] to synthesize sn-glycerol 3-phosphate. Second, the mitochondrial outer membrane enzyme glycerol-3-phosphate acyltransferase esterifies an acyl-group to the sn-1 position of sn-glycerol 3-phosphate to form 1-acyl-sn-glycerol 3-phosphate (lysophosphatidic acid or LPA). Third, the enzyme 1-acyl-sn-glycerol-3-phosphate acyltransferase converts LPA into phosphatidic acid (PA or 1,2-diacyl-sn-glycerol 3-phosphate) by esterifying an acyl-group to the sn-2 position of the glycerol backbone. PA is then transferred to the inner mitochondrial membrane to continue cardiolipin synthesis. Fourth, magnesium-dependent phosphatidate cytidylyltransferase catalyzes the conversion of PA into CDP-diacylglycerol. Fifth, CDP-diacylglycerol--glycerol-3-phosphate 3-phosphatidyltransferase synthesizes phosphatidylglycerophosphate (PGP). Sixth, phosphatidylglycerophosphatase and protein-tyrosine phosphatase dephosphorylates PGP to form phosphatidylglycerol (PG). Last, cardiolipin synthase catalyzes the synthesis of cardiolipin by transferring a phosphatidyl group from a second CDP-diacylglycerol to PG. It requires a divalent metal cation cofactor.

References
PMID 16678169, PMID 21173190, PMID 22409430, PMID 16460752, PMID 24549054, PMID 7772607, PMID 14702039, PMID 17974005